One subsystem of filtered-Reactions.tbl (DriesClose/Validation-PaRMMoSaHN), a genome-scale metabolic model of an organism or community that the file does not name: 11 reactions and 2 genes.

reaction | equation | compartment | EC | gene rule | PMID
Adenosine:phosphate alpha-D-ribosyltransferase | Phosphate + Adenosine <-> Ribose 1-phosphate + Adenine | cytosol | 2.4.2.1 | BPNJPA_00385 | -
Deoxyadenosine:orthophosphate ribosyltransferase | Phosphate + Deoxyadenosine <-> Adenine + deoxyribose-1-phosphate | cytosol | 2.4.2.1 | BPNJPA_00385 | -
Deoxyguanosine:orthophosphate ribosyltransferase | Phosphate + Deoxyguanosine <-> Guanine + deoxyribose-1-phosphate | cytosol | 2.4.2.2, 2.4.2.4 | BPNJPA_00385 or BPNJPA_00405 | -
guanosine:phosphate alpha-D-ribosyltransferase | Phosphate + Guanosine <-> Ribose 1-phosphate + Guanine | cytosol | 2.4.2.1 | BPNJPA_00385 | -
inosine:phosphate alpha-D-ribosyltransferase | Phosphate + Inosine <-> Ribose 1-phosphate + HYXN | cytosol | 2.4.2.1 | BPNJPA_00385 | -
Deoxyinosine:orthophosphate ribosyltransferase | Phosphate + Deoxyinosine <-> HYXN + deoxyribose-1-phosphate | cytosol | 2.4.2.2, 2.4.2.4 | BPNJPA_00385 or BPNJPA_00405 | -
deoxyuridine:orthophosphate 2-deoxy-D-ribosyltransferase | Phosphate + Deoxyuridine <-> Uracil + deoxyribose-1-phosphate | cytosol | 2.4.2.2, 2.4.2.4 | BPNJPA_00385 or BPNJPA_00405 | -
purine-nucleoside:phosphate ribosyltransferase | Phosphate + Nebularine <-> Ribose 1-phosphate + Purine | cytosol | 2.4.2.1 | BPNJPA_00385 | -
N-Ribosylnicotinamide:orthophosphate ribosyltransferase | Phosphate + N-Ribosylnicotinamide -> H+ + Ribose 1-phosphate + Nicotinamide | cytosol | 2.4.2.1 | BPNJPA_00385 | -
Nicotinate D-ribonucleoside:orthophosphate ribosyltransferase | Phosphate + Nicotinate D-ribonucleoside -> H+ + Ribose 1-phosphate + Niacin | cytosol | 2.4.2.1 | BPNJPA_00385 | -
Xanthosine:orthophosphate ribosyltransferase | Phosphate + Xanthosine -> Ribose 1-phosphate + XAN | cytosol | 2.4.2.1 | BPNJPA_00385 | -

Subsystem: adenine and adenosine salvage III